reductive TCA cycle I in an organism or community that the file does not name
Subsystem of filtered-Reactions.tbl (DriesClose/Validation-PaRMMoSaHN), a genome-scale metabolic model of an organism or community that the file does not name. It holds 10 reactions and 4 genes.

1. citrate hydroxymutase, EC 4.2.1.3, 4.2.1.4
   Citrate <=> Isocitrate  (cytosol)
   Genes: BPNJPA_03405
   KEGG R01324; MetaNetX MNXR95384

2. isocitrate hydro-lyase (cis-aconitate-forming), EC 4.2.1.3, 4.2.1.4
   Isocitrate <=> H2O + cis-Aconitate  (cytosol)
   Genes: BPNJPA_03405
   KEGG R01900; MetaNetX MNXR95387

3. citrate hydro-lyase (cis-aconitate-forming), EC 4.2.1.3, 4.2.1.4
   Citrate <=> H2O + cis-Aconitate  (cytosol)
   Genes: BPNJPA_03405
   KEGG R01325; MetaNetX MNXR95386

4. isocitrate hydro-lyase (cis-aconitate-forming), EC 4.2.1.3, 4.2.1.4
   D-threo-Isocitric acid <=> H2O + cis-Aconitate  (cytosol)
   Genes: BPNJPA_03405

5. isocitrate hydro-lyase (cis-aconitate-forming), EC 4.2.1.3, 4.2.1.4
   D-erythro-Isocitric acid <=> H2O + cis-Aconitate  (cytosol)
   Genes: BPNJPA_03405

6. citrate hydroxymutase, EC 4.2.1.3, 4.2.1.4
   Citrate <=> D-threo-Isocitric acid  (cytosol)
   Genes: BPNJPA_03405

7. citrate hydroxymutase, EC 4.2.1.3, 4.2.1.4
   Citrate <=> D-erythro-Isocitric acid  (cytosol)
   Genes: BPNJPA_03405

8. pyruvate ferredoxin oxidoreductase, EC 1.2.7.1, 1.2.7.2
   CO2 + H+ + Acetyl-CoA + 2 Reducedferredoxin <=> Pyruvate + CoA + 2 Oxidizedferredoxin  (cytosol)
   Genes: BPNJPA_04440

9. PDH2, EC 1.2.7.1, 1.2.7.2
   Pyruvate + 2 H+ + CoA + FMN => CO2 + Acetyl-CoA + FMNH2  (cytosol)
   Genes: BPNJPA_04440

10. 2-oxobutanoate:ferredoxin 2-oxidoreductase (CoA-propionylating), EC 1.2.7.1, 1.2.7.2
   CoA + 2-Oxobutyrate + 2 Oxidizedferredoxin => CO2 + H+ + Propionyl-CoA + 2 Reducedferredoxin  (cytosol)
   Genes: BPNJPA_01530 or BPNJPA_04975